Path2Models BMID000000140729: Amino sugar and nucleotide sugar metabolism
Organism: Methanococcus maripaludis (strain C6 / ATCC BAA-1332)
19 reactions and 21 genes.
The model assigns no subsystems; reactions are grouped by the KEGG pathway of their KEGG reaction, so a group may be only a fragment of its pathway. Arrows are two-way because the pipeline did not curate directions.

- H2O + UDP-D-glucose(2-) + 2 NAD(+) ⇌ 3 H(+) + 2 NADH(2-) + UDP-alpha-D-glucuronate(3-) in the intracellular. UDP-glucose:NAD+ 6-oxidoreductase (EC 1.1.1.22), encoded by MmarC6_0603 or MetaCyc_GHN2_608_MONOMER.
- H2O + 2 NAD(+) + UDP-N-acetyl-alpha-D-mannosamine ⇌ 3 H(+) + 2 NADH(2-) + UDP-N-acetyl-alpha-D-mannosaminouronate in the intracellular. UDP-N-acetyl-D-mannosamine:NAD+ 1-oxidoreductase (EC 1.1.1.336), encoded by MmarC6_0178.
- UDP-D-glucose(2-) ⇌ UDP-alpha-D-galactose in the intracellular. UDP-glucose 4-epimerase (EC 5.1.3.2), encoded by MmarC6_1577.
- H2O + UDP-N-acetyl-alpha-D-glucosamine(2-) ⇌ H(+) + UDP + N-acetyl-alpha-D-mannosamine in the intracellular. UDP-N-acetyl-D-glucosamine 2-epimerase (EC 3.2.1.-, 3.2.1.183, 5.1.3.14), encoded by MmarC6_0179.
- UDP-N-acetyl-alpha-D-glucosamine(2-) ⇌ UDP-N-acetyl-alpha-D-mannosamine in the intracellular. UDP-N-acetyl-D-glucosamine 2-epimerase (EC 5.1.3.14), encoded by MmarC6_0179 or MetaCyc_GHN2_180_MONOMER.
- beta-D-fructofuranose 6-phosphate(2-) ⇌ alpha-D-glucose 6-phosphate(2-) in the intracellular. alpha-D-Glucose 6-phosphate ketol-isomerase (EC 5.3.1.9), encoded by MmarC6_1379 or MetaCyc_GHN2_1422_MONOMER.
- H(+) + alpha-D-glucose 6-phosphate(2-) + ADP ⇌ ATP + alpha-D-glucose in the intracellular. ATP:alpha-D-glucose 6-phosphotransferase (EC 2.7.1.1, 2.7.1.2), encoded by MmarC6_1378.
- an oligophosphate + alpha-D-glucose ⇌ an oligophosphate + alpha-D-glucose 6-phosphate(2-) in the intracellular. Polyphosphate:D-glucose 6-phosphotransferase (EC 2.7.1.63), encoded by MmarC6_1378.
- alpha-D-glucose 6-phosphate(2-) ⇌ alpha-D-glucose 1-phosphate(2-) in the intracellular. alpha-D-Glucose 1-phosphate 1,6-phosphomutase (EC 5.4.2.10, 5.4.2.2, 5.4.2.5, 5.4.2.6, 5.4.2.8), encoded by MetaCyc_GHN2_1628_MONOMER.
- H(+) + diphosphate(3-) + UDP-D-glucose(2-) ⇌ H(+) + UTP (3-) + alpha-D-glucose 1-phosphate(2-) in the intracellular. UTP:alpha-D-glucose-1-phosphate uridylyltransferase (EC 2.7.7.9), encoded by MmarC6_1576 or MetaCyc_GHN2_1622_MONOMER.
- H(+) + diphosphate(3-) + UDP-N-acetyl-alpha-D-glucosamine(2-) ⇌ H(+) + UTP (3-) + N-acetyl-alpha-D-glucosamine 1-phosphate(2-) in the intracellular. UTP:N-acetyl-alpha-D-glucosamine-1-phosphate uridylyltransferase (EC 2.7.7.23), encoded by MmarC6_1583 or MetaCyc_GHN2_1629_MONOMER.
- H(+) + CoA + N-acetyl-alpha-D-glucosamine 1-phosphate(2-) ⇌ acetyl-CoA(4-) + alpha-D-glucosamine 1-phosphate(1-) in the intracellular. Acetyl-CoA:D-glucosamine-1-phosphate N-acetyltransferase (EC 2.3.1.157), encoded by MmarC6_1583 or MetaCyc_GHN2_1629_MONOMER.
- alpha-D-glucosamine 1-phosphate(1-) ⇌ 2-ammonio-2-deoxy-D-glucopyranose 6-phosphate(1-) in the intracellular. D-Glucosamine 1-phosphate 1,6-phosphomutase (EC 5.4.2.10, 5.4.2.2), encoded by MmarC6_1582 or MetaCyc_GHN2_1628_MONOMER.
- L-glutamine zwitterion + beta-D-fructofuranose 6-phosphate(2-) ⇌ 2-ammonio-2-deoxy-D-glucopyranose 6-phosphate(1-) + L-glutamate in the intracellular. L-glutamine:D-fructose-6-phosphate isomerase (deaminating) (EC 2.6.1.16), encoded by MmarC6_0992 or MetaCyc_GHN2_1021_MONOMER.
- H2O + 2-ammonio-2-deoxy-D-glucopyranose 6-phosphate(1-) ⇌ NH4(+) + beta-D-fructofuranose 6-phosphate(2-) in the intracellular. D-glucosamine-6-phosphate aminohydrolase (ketol isomerizing) (EC 3.5.99.6), encoded by MmarC6_0992.
- beta-D-fructofuranose 6-phosphate(2-) ⇌ D-mannopyranose 6-phosphate(2-) in the intracellular. D-mannose-6-phosphate aldose-ketose-isomerase (EC 5.3.1.8), encoded by MmarC6_1580 or MetaCyc_GHN2_1626_MONOMER.
- alpha-D-mannose 1-phosphate(2-) ⇌ D-mannopyranose 6-phosphate(2-) in the intracellular. D-mannose 6-phosphate 1,6-phosphomutase (EC 5.4.2.8), encoded by MmarC6_1301 or MetaCyc_GHN2_1341_MONOMER.
- H(+) + GTP + alpha-D-mannose 1-phosphate(2-) ⇌ diphosphate(3-) + GDP-alpha-D-mannose in the intracellular. GTP:alpha-D-mannose-1-phosphate guanylyltransferase (EC 2.7.7.13), encoded by MmarC6_1580 or MetaCyc_GHN2_1626_MONOMER.
- H(+) + GDP-alpha-D-mannose + phosphate ⇌ H(+) + GDP(2-) + alpha-D-mannose 1-phosphate(2-) in the intracellular. GDP:D-mannose-1-phosphate guanylyltransferase (EC 2.7.7.22), encoded by MmarC6_1580 or MetaCyc_GHN2_1626_MONOMER.